Valine, leucine and isoleucine biosynthesis - Bacillus sp. LM 4-2
KEGG pathway balm00290
Organism: Bacillus sp. LM 4-2 (Prokaryotes > Bacteria > Bacilli > Bacillus)
The steps and any description are KEGG's general ones. This genome's genes are matched to them by orthology.
Class: Metabolism > Amino acid metabolism

[Valine/isoleucine biosynthesis, pyruvate => valine / 2-oxobutanoate => isoleucine (module M00019, complete in this genome)]
1. Pyruvate => (S)-2-Acetolactate. (S)-2-Acetolactate + CO2 <=> 2 Pyruvate (R00226, EC 2.2.1.6). Catalysed by acetolactate synthase I/II/III large subunit: BsLM_2809, BsLM_3618; acetolactate synthase I/III small subunit: BsLM_2808.
2. (S)-2-Acetolactate <=> 3-Hydroxy-3-methyl-2-oxobutanoic acid (R05071, EC 1.1.1.86). Catalysed by ketol-acid reductoisomerase: BsLM_2807.
3. 3-Hydroxy-3-methyl-2-oxobutanoic acid <=> (R)-2,3-Dihydroxy-3-methylbutanoate. (R)-2,3-Dihydroxy-3-methylbutanoate + NADP+ <=> 3-Hydroxy-3-methyl-2-oxobutanoic acid + NADPH + H+ (R04440, EC 1.1.1.86). Catalysed by ketol-acid reductoisomerase: BsLM_2807.
* Alternative to steps 2-3: (S)-2-Acetolactate => (R)-2,3-Dihydroxy-3-methylbutanoate. (R)-2,3-Dihydroxy-3-methylbutanoate + NADP+ <=> (S)-2-Acetolactate + NADPH + H+ (R04439, EC 1.1.1.86). Catalysed by ketol-acid reductoisomerase: BsLM_2807.
4. (R)-2,3-Dihydroxy-3-methylbutanoate => 3-Methyl-2-oxobutanoic acid. (R)-2,3-Dihydroxy-3-methylbutanoate <=> 3-Methyl-2-oxobutanoic acid + H2O (R04441, EC 4.2.1.9). Catalysed by dihydroxy-acid dehydratase: BsLM_2129.
5. 3-Methyl-2-oxobutanoic acid => L-Valine. L-Valine + 2-Oxoglutarate <=> 3-Methyl-2-oxobutanoic acid + L-Glutamate (R01214, EC 2.6.1.42). Catalysed by branched-chain amino acid aminotransferase: BsLM_3894, BsLM_0244.
6. New starting compound: 2-Oxobutanoate => (S)-2-Aceto-2-hydroxybutanoate. Pyruvate + 2-Oxobutanoate <=> (S)-2-Aceto-2-hydroxybutanoate + CO2 (R08648, EC 2.2.1.6). Catalysed by acetolactate synthase I/II/III large subunit: BsLM_2809, BsLM_3618; acetolactate synthase I/III small subunit: BsLM_2808.
7. (S)-2-Aceto-2-hydroxybutanoate <=> (R)-3-Hydroxy-3-methyl-2-oxopentanoate (R05069, EC 1.1.1.86). Catalysed by ketol-acid reductoisomerase: BsLM_2807.
8. (R)-3-Hydroxy-3-methyl-2-oxopentanoate <=> (R)-2,3-Dihydroxy-3-methylpentanoate. (R)-2,3-Dihydroxy-3-methylpentanoate + NADP+ <=> (R)-3-Hydroxy-3-methyl-2-oxopentanoate + NADPH + H+ (R05068, EC 1.1.1.86). Catalysed by ketol-acid reductoisomerase: BsLM_2807.
9. (R)-2,3-Dihydroxy-3-methylpentanoate => (S)-3-Methyl-2-oxopentanoic acid. (R)-2,3-Dihydroxy-3-methylpentanoate <=> (S)-3-Methyl-2-oxopentanoic acid + H2O (R05070, EC 4.2.1.9). Catalysed by dihydroxy-acid dehydratase: BsLM_2129.
10. (S)-3-Methyl-2-oxopentanoic acid => L-Isoleucine. L-Isoleucine + 2-Oxoglutarate <=> (S)-3-Methyl-2-oxopentanoic acid + L-Glutamate (R02199, EC 2.6.1.42). Catalysed by branched-chain amino acid aminotransferase: BsLM_3894, BsLM_0244.

[Leucine biosynthesis, 2-oxoisovalerate => 2-oxoisocaproate (module M00432, complete in this genome)]
1. 3-Methyl-2-oxobutanoic acid + Acetyl-CoA => alpha-Isopropylmalate. alpha-Isopropylmalate + CoA <=> Acetyl-CoA + 3-Methyl-2-oxobutanoic acid + H2O (R01213, EC 2.3.3.13). Catalysed by 2-isopropylmalate synthase: BsLM_2806.
2. alpha-Isopropylmalate <=> (2R,3S)-3-Isopropylmalate. alpha-Isopropylmalate <=> 2-Isopropylmaleate + H2O (R03968, EC 4.2.1.33). Catalysed by 3-isopropylmalate/(R)-2-methylmalate dehydratase large subunit: BsLM_2804; 3-isopropylmalate/(R)-2-methylmalate dehydratase small subunit: BsLM_2803. Then: (2R,3S)-3-Isopropylmalate <=> 2-Isopropylmaleate + H2O (R04001, EC 4.2.1.33). Catalysed by 3-isopropylmalate/(R)-2-methylmalate dehydratase large subunit: BsLM_2804; 3-isopropylmalate/(R)-2-methylmalate dehydratase small subunit: BsLM_2803.
3. (2R,3S)-3-Isopropylmalate => 4-Methyl-2-oxopentanoate. (2R,3S)-3-Isopropylmalate + NAD+ <=> (2S)-2-Isopropyl-3-oxosuccinate + NADH + H+ (R04426, EC 1.1.1.85). Catalysed by 3-isopropylmalate dehydrogenase: BsLM_2805. Then: 4-Methyl-2-oxopentanoate + CO2 <=> (2S)-2-Isopropyl-3-oxosuccinate (R01652). Non-enzymatic.

[Isoleucine biosynthesis, pyruvate => 2-oxobutanoate (module M00535, partly present)]
1. Pyruvate => (R)-2-Methylmalate. Reaction R07399. No gene is listed for this step.
2. (R)-2-Methylmalate => 2-Methylmaleate. (R)-2-Methylmalate <=> 2-Methylmaleate + H2O (R03896, EC 4.2.1.35). Catalysed by 3-isopropylmalate/(R)-2-methylmalate dehydratase large subunit: BsLM_2804; 3-isopropylmalate/(R)-2-methylmalate dehydratase small subunit: BsLM_2803.
3. 2-Methylmaleate => D-erythro-3-Methylmalate. 2-Methylmaleate + H2O <=> D-erythro-3-Methylmalate (R03898, EC 4.2.1.35). Catalysed by 3-isopropylmalate/(R)-2-methylmalate dehydratase large subunit: BsLM_2804; 3-isopropylmalate/(R)-2-methylmalate dehydratase small subunit: BsLM_2803.
4. D-erythro-3-Methylmalate => 2-Oxobutanoate. 2-Oxobutanoate + CO2 + NADH + H+ <=> D-erythro-3-Methylmalate + NAD+ (R00994, EC 1.1.1.85). Catalysed by 3-isopropylmalate dehydrogenase: BsLM_2805.

[Further reactions]
* L-Threonine => 2-Oxobutanoate. L-Threonine <=> 2-Oxobutanoate + Ammonia (R00996, EC 4.3.1.19). Catalysed by threonine dehydratase: BsLM_2119.
* 3-Methyl-2-oxobutanoic acid => L-Valine. L-Valine + H2O + NAD+ <=> 3-Methyl-2-oxobutanoic acid + Ammonia + NADH + H+ (R01434, EC 1.4.1.9). Catalysed by leucine dehydrogenase: BsLM_2362.
* (S)-3-Methyl-2-oxopentanoic acid => L-Isoleucine. L-Isoleucine + NAD+ + H2O <=> (S)-3-Methyl-2-oxopentanoic acid + Ammonia + NADH + H+ (R02196, EC 1.4.1.9). Catalysed by leucine dehydrogenase: BsLM_2362.
* L-Leucine <=> 4-Methyl-2-oxopentanoate. L-Leucine + H2O + NAD+ <=> 4-Methyl-2-oxopentanoate + Ammonia + NADH + H+ (R01088, EC 1.4.1.9). Catalysed by leucine dehydrogenase: BsLM_2362.
* L-Leucine <=> 4-Methyl-2-oxopentanoate. L-Leucine + 2-Oxoglutarate <=> 4-Methyl-2-oxopentanoate + L-Glutamate (R01090, EC 2.6.1.42). Catalysed by branched-chain amino acid aminotransferase: BsLM_3894, BsLM_0244.

[Modules complete in this genome]
* Valine/isoleucine biosynthesis, pyruvate => valine / 2-oxobutanoate => isoleucine (M00019)
* Isoleucine biosynthesis, threonine => 2-oxobutanoate => isoleucine (M00570)
* Leucine biosynthesis, 2-oxoisovalerate => 2-oxoisocaproate (M00432)
